One subsystem of Path2Models BMID000000142741, a genome-scale metabolic model of Neisseria meningitidis serogroup B (strain M04-240196): 34 reactions and 21 genes.
The model assigns no subsystems; reactions are grouped by the KEGG pathway of their KEGG reaction, so a group may be only a fragment of its pathway. Arrows are two-way because the pipeline did not curate directions.

1. 2-(Nomega-L-arginino)succinate arginine-lyase (fumarate-forming), EC 4.3.2.1
   L-argininium(1+) + fumarate(2-) <=> (N(omega)-L-arginino)succinate(1-)  (intracellular)
   Genes: NMBM04240196_1530

2. L-Citrulline:L-aspartate ligase (AMP-forming), EC 6.3.4.5
   H(+) + diphosphate(3-) + AMP + (N(omega)-L-arginino)succinate(1-) <=> L-citrulline zwitterion + ATP + L-aspartate(1-)  (intracellular)
   Genes: NMBM04240196_2068

3. Carbamoyl-phosphate:L-ornithine carbamoyltransferase, EC 2.1.3.3
   H(+) + L-citrulline zwitterion + phosphate <=> L-ornithinium(1+) + carbamoyl phosphate(2-)  (intracellular)
   Genes: NMBM04240196_0656

4. N2-Acetyl-L-ornithine:L-glutamate N-acetyltransferase, EC 2.3.1.35
   L-ornithinium(1+) + N-acetyl-L-glutamate(2-) <=> N(2)-acetyl-L-ornithine zwitterion + L-glutamate  (intracellular)
   Genes: NMBM04240196_1941

5. N2-Acetyl-L-ornithine:2-oxoglutarate aminotransferase, EC 2.6.1.11
   2-oxoglutarate + N(2)-acetyl-L-ornithine zwitterion <=> 2-acetamido-5-oxopentanoate + L-glutamate  (intracellular)
   Genes: NMBM04240196_0835

6. N-acetyl-L-glutamate-5-semialdehyde:NADP+ 5-oxidoreductase (phosphrylating), EC 1.2.1.38
   H(+) + N-acetyl-L-gamma-glutamyl phosphate(3-) + NADPH <=> 2-acetamido-5-oxopentanoate + NADP(+) + phosphate  (intracellular)
   Genes: NMBM04240196_1721

7. L-Glutamate:NADP+ oxidoreductase (deaminating), EC 1.4.1.13, 1.4.1.2, 1.4.1.3, 1.4.1.4
   H2O + NADP(+) + L-glutamate <=> H(+) + NH4(+) + 2-oxoglutarate + NADPH  (intracellular)
   Genes: NMBM04240196_0525 or NMBM04240196_0733

8. L-glutamate:NAD+ oxidoreductase (deaminating), EC 1.4.1.2, 1.4.1.3, 1.4.1.4
   H2O + NAD(+) + L-glutamate <=> H(+) + NADH(2-) + NH4(+) + 2-oxoglutarate  (intracellular)
   Genes: NMBM04240196_0733 or NMBM04240196_0525

9. (S)-1-pyrroline-5-carboxylate:NAD+ oxidoreductase, EC 1.5.1.-, 1.5.1.12
   2 H2O + (S)-1-pyrroline-5-carboxylate + NAD(+) <=> H(+) + NADH(2-) + L-glutamate  (intracellular)
   Genes: NMBM04240196_0408

10. L-Glutamate:ammonia ligase (ADP-forming), EC 6.3.1.2
   H(+) + L-glutamine zwitterion + ADP + phosphate <=> NH4(+) + ATP + L-glutamate  (intracellular)
   Genes: NMBM04240196_0369

11. (S)-1-pyrroline-5-carboxylate:NADP+ oxidoreductase, EC 1.5.1.12
   2 H2O + (S)-1-pyrroline-5-carboxylate + NADP(+) <=> H(+) + NADPH + L-glutamate  (intracellular)
   Genes: NMBM04240196_0408

12. acetyl-CoA:L-glutamate N-acetyltransferase, EC 2.1.4.1, 2.3.1.1
   H(+) + CoA + N-acetyl-L-glutamate(2-) <=> acetyl-CoA(4-) + L-glutamate  (intracellular)
   Genes: NMBM04240196_1814 or NMBM04240196_1941

13. L-Glutamate 5-semialdehyde:NAD+ oxidoreductase, EC 1.5.1.12
   H2O + L-glutamic 5-semialdehyde zwitterion + NAD(+) <=> 2 H(+) + NADH(2-) + L-glutamate  (intracellular)
   Genes: NMBM04240196_0408

14. ATP:L-glutamate 5-phosphotransferase, EC 2.7.2.11
   ATP + L-glutamate <=> L-gamma-glutamyl phosphate(2-) + ADP  (intracellular)
   Genes: NMBM04240196_1094

15. L-glutamate-5-semialdehyde:NADP+ 5-oxidoreductase (phosphorylating), EC 1.2.1.41
   H(+) + L-gamma-glutamyl phosphate(2-) + NADPH <=> L-glutamic 5-semialdehyde zwitterion + NADP(+) + phosphate  (intracellular)
   Genes: NMBM04240196_1095

16. L-Proline:NADP+ 5-oxidoreductase, EC 1.5.1.2
   2 H(+) + (S)-1-pyrroline-5-carboxylate + NADPH <=> L-proline + NADP(+)  (intracellular)
   Genes: NMBM04240196_0058 or NMBM04240196_0408

17. trans-4-Hydroxy-L-proline:NADP+ 5-oxidoreductase, EC 1.5.1.12, 1.5.1.2
   H(+) + H(+) + NADPH + 1-pyrroline-3-hydroxy-5-carboxylate <=> NADP(+) + trans-4-hydroxy-L-proline zwitterion  (intracellular)
   Genes: NMBM04240196_0058

18. trans-4-Hydroxy-L-proline:NAD+ 5-oxidoreductase, EC 1.5.1.12, 1.5.1.2
   H(+) + H(+) + NADH(2-) + 1-pyrroline-3-hydroxy-5-carboxylate <=> NAD(+) + trans-4-hydroxy-L-proline zwitterion  (intracellular)
   Genes: NMBM04240196_0058

19. trans-4-Hydroxy-L-proline:(acceptor) oxidoreductase, EC 1.5.-.-, 1.5.1.12, 1.5.99.8
   H(+) + FADH2 + 1-pyrroline-3-hydroxy-5-carboxylate <=> trans-4-hydroxy-L-proline zwitterion + FAD  (intracellular)
   Genes: NMBM04240196_0058

20. L-Proline:NAD+ 5-oxidoreductase, EC 1.5.1.2, 1.5.99.8
   H(+) + H(+) + NADH(2-) + (S)-1-pyrroline-5-carboxylate <=> L-proline + NAD(+)  (intracellular)
   Genes: NMBM04240196_0058 or NMBM04240196_0408

21. L-1-Pyrroline-3-hydroxy-5-carboxylate:NAD+ oxidoreductase, EC 1.5.1.-, 1.5.1.12
   2 H2O + NAD(+) + 1-pyrroline-3-hydroxy-5-carboxylate <=> H(+) + NADH(2-) + 4-hydroxy-L-glutamate(1-)  (intracellular)
   Genes: NMBM04240196_0408

22. L-1-Pyrroline-3-hydroxy-5-carboxylate:NADP+ oxidoreductase, EC 1.5.1.12
   2 H2O + NADP(+) + 1-pyrroline-3-hydroxy-5-carboxylate <=> H(+) + 4-hydroxy-L-glutamate(1-) + NADPH  (intracellular)
   Genes: NMBM04240196_0408

23. L-erythro-4-Hydroxyglutamate:NAD+ oxidoreductase, EC 1.5.1.12, 1.5.99.8
   H2O + L-4-hydroxyglutamate semialdehyde + NAD(+) <=> 2 H(+) + NADH(2-) + 4-hydroxy-L-glutamate(1-)  (intracellular)
   Genes: NMBM04240196_0408

24. L-proline:(acceptor) oxidoreductase, EC 1.5.99.8
   H(+) + AH2 + (S)-1-pyrroline-5-carboxylate <=> L-proline + an oxidized electron acceptor  (intracellular)
   Genes: NMBM04240196_0408 or NMBM04240196_0058

25. R00135, EC 3.4.11.5
   H2O + a peptide <=> L-proline + a peptide  (intracellular)
   Genes: NMBM04240196_1233

26. L-Glutamine amidohydrolase, EC 1.4.1.13, 1.4.7.1, 3.5.1.2, 3.5.1.38, 4.3.3.6, 6.3.5.4, 6.3.5.5
   H2O + L-glutamine zwitterion <=> NH4(+) + L-glutamate  (intracellular)
   Genes: NMBM04240196_0369

27. R07415, EC 1.4.3.-
   gamma-L-glutamylputrescinium(1+) + H2O + dioxygen <=> gamma-glutamyl-gamma-aminobutyraldehyde + NH4(+) + hydrogen peroxide  (intracellular)
   Genes: NMBM04240196_1551

28. N2-Acetyl-L-ornithine amidohydrolase, EC 3.5.1.14, 3.5.1.16
   H2O + N(2)-acetyl-L-ornithine zwitterion <=> L-ornithinium(1+) + acetate  (intracellular)
   Genes: NMBM04240196_1941

29. ATP:N-acetyl-L-glutamate 5-phosphotransferase, EC 2.7.2.8
   ATP + N-acetyl-L-glutamate(2-) <=> N-acetyl-L-gamma-glutamyl phosphate(3-) + ADP  (intracellular)
   Genes: NMBM04240196_1089

30. D-4-Hydroxy-2-oxoglutarate glyoxylate-lyase, EC 4.1.1.3, 4.1.2.14, 4.1.3.16
   pyruvate + glyoxylate <=> D-4-hydroxy-2-oxoglutarate  (intracellular)
   Genes: NMBM04240196_0812

31. L-arginine carboxy-lyase (agmatine-forming), EC 4.1.1.19
   H(+) + L-argininium(1+) <=> CO(2) + agmatinium(2+)  (intracellular)
   Genes: NMBM04240196_0475

32. Agmatine amidinohydrolase, EC 3.5.3.11
   H2O + agmatinium(2+) <=> urea + putrescine  (intracellular)
   Genes: NMBM04240196_0476

33. S-adenosylmethioninamine:putrescine 3-aminopropyltransferase, EC 2.5.1.16
   H(+) + spermidine(3+) + 5'-S-methyl-5'-thioadenosine <=> putrescine + S-adenosylmethioninaminium  (intracellular)
   Genes: NMBM04240196_1297

34. S-adenosylmethioninamine:spermidine 3-aminopropyltransferase, EC 2.5.1.16, 2.5.1.22
   H(+) + 5'-S-methyl-5'-thioadenosine + spermine(4+) <=> spermidine(3+) + S-adenosylmethioninaminium  (intracellular)
   Genes: NMBM04240196_1297

Subsystem: Arginine and proline metabolism